Valine, leucine and isoleucine degradation in Wolbachia endosymbiont of Drosophila simulans wNo
Subsystem of Path2Models BMID000000142654, a genome-scale metabolic model of Wolbachia endosymbiont of Drosophila simulans wNo. It holds 5 reactions and 9 genes.
The model assigns no subsystems; reactions are grouped by the KEGG pathway of their KEGG reaction, so a group may be only a fragment of its pathway. Arrows are two-way because the pipeline did not curate directions.

reaction | equation | compartment | EC | gene rule | PMID
Propanoyl-CoA:carbon-dioxide ligase (ADP-forming) | H(+) + (S)-methylmalonyl-CoA(5-) + ADP + phosphate <-> ATP + bicarbonate + propionyl-CoA(4-) | intracellular | 6.4.1.3 | wNo_03140 or wNo_05310 | -
R07603 | 2 H(+) + (S)-3-methyl-2-oxovalerate + Thiamine diphosphate <-> CO(2) + 2-Methyl-1-hydroxybutyl-TPP | intracellular | 1.2.4.4 | wNo_00330 or wNo_05260 | -
R07604 | H(+) + [Dihydrolipoyllysine-residue (2-methylpropanoyl)transferase] S-(2-methylbutanoyl)dihydrolipoyllysine + Thiamine diphosphate <-> 2-Methyl-1-hydroxybutyl-TPP + Enzyme N6-(lipoyl)lysine | intracellular | 1.2.4.4 | wNo_00330 or wNo_05260 | -
enzyme N6-(dihydrolipoyl)lysine:NAD+ oxidoreductase | H(+) + NADH(2-) + Enzyme N6-(lipoyl)lysine <-> dihydrolipoylprotein + NAD(+) | intracellular | 1.8.1.4 | wNo_00330 or wNo_05260 or wNo_00930 or wNo_01850 or wNo_00360 or wNo_04520 or wNo_10880 | -
(S)-2-methylbutanoyl-CoA:enzyme N6-(dihydrolipoyl)lysine S-(2-methylbutanoyl)transferase | dihydrolipoylprotein + 2-methylbutanoyl-CoA <-> CoA + [Dihydrolipoyllysine-residue (2-methylpropanoyl)transferase] S-(2-methylbutanoyl)dihydrolipoyllysine | intracellular | 2.3.1.168 | wNo_00330 or wNo_05260 | -

Genes: wNo_00330, wNo_05260, wNo_00930, wNo_01850, wNo_00360, wNo_04520, wNo_10880, wNo_03140, wNo_05310